# Metabolic pathways - Balaenoptera acutorostrata scammoni (minke whale) (part 8 of 14)
KEGG pathway bacu01100
Organism: Balaenoptera acutorostrata scammoni (minke whale) (Eukaryotes > Animals > Mammals > Artiodactyla)
Genes are placed on KEGG's reference pathway by orthology. The organism may not use every step.

Further reactions
- Pyridoxine <=> Pyridoxine phosphate. Pyridoxine + Orthophosphate <=> Pyridoxine phosphate + H2O (R01911, EC 3.1.3.74). Catalysed by pyridoxal phosphatase: PDXP (103003329); pyridoxal phosphate phosphatase PHOSPHO2: PHOSPHO2 (103007775).
- Hydroxypyruvate <=> 2-Hydroxy-3-oxopropanoate (R01394, EC 5.3.1.22). Catalysed by hydroxypyruvate isomerase: HYI (103006503).
- Glycine <=> L-2-Amino-3-oxobutanoic acid. Acetyl-CoA + Glycine <=> CoA + L-2-Amino-3-oxobutanoic acid (R00371, EC 2.3.1.29). Catalysed by glycine C-acetyltransferase: GCAT (103001224).
- L-Threonine <=> L-2-Amino-3-oxobutanoic acid. L-Threonine + NAD+ <=> L-2-Amino-3-oxobutanoic acid + NADH + H+ (R01465, EC 1.1.1.103). Catalysed by threonine 3-dehydrogenase: 103001262.
- L-Aspartate <=> N-Acetyl-L-aspartate. Acetyl-CoA + L-Aspartate <=> CoA + N-Acetyl-L-aspartate (R00487, EC 2.3.1.17). Catalysed by aspartate N-acetyltransferase: ASPNAT (103003310).
- L-Aspartate <=> N-Acetyl-L-aspartate. N-Acetyl-L-aspartate + H2O <=> Acetate + L-Aspartate (R00488, EC 3.5.1.15). Catalysed by aspartoacylase: ASPA (103015753).
- D-Aspartate <=> Oxaloacetate. D-Aspartate + H2O + Oxygen <=> Oxaloacetate + Ammonia + Hydrogen peroxide (R00359, EC 1.4.3.1). Catalysed by D-aspartate oxidase: DDO (103005497).
- Acetate <=> Acetyl-CoA. Acetyl-CoA + H2O <=> CoA + Acetate (R00227, EC 3.1.2.1). Catalysed by acetyl-CoA hydrolase: ACOT12 (102999602).
- Acetate <=> Acetyl adenylate. ATP + Acetate <=> Diphosphate + Acetyl adenylate (R00316, EC 6.2.1.1). Catalysed by acetyl-CoA synthetase: ACSS2, ACSS1.
- Acetyl adenylate <=> Acetyl-CoA. Acetyl adenylate + CoA <=> AMP + Acetyl-CoA (R00236, EC 6.2.1.1). Catalysed by acetyl-CoA synthetase: ACSS2, ACSS1.
- Acetaldehyde <=> Acetate. Acetaldehyde + NAD+ + H2O <=> Acetate + NADH + H+ (R00710, EC 1.2.1.3). Catalysed by aldehyde dehydrogenase (NAD+): ALDH3A2, ALDH2, ALDH16A1, ALDH1B1; aldehyde dehydrogenase family 9 member A1: ALDH9A1; aldehyde dehydrogenase family 7 member A1: 103018812, ALDH7A1.
- Acetaldehyde <=> Acetate. Acetaldehyde + NADP+ + H2O <=> Acetate + NADPH + H+ (R00711, EC 1.2.1.5). Catalysed by aldehyde dehydrogenase (NAD(P)+): ALDH3A1, ALDH3B1.
- Pyruvate <=> (R)-Lactate. (R)-Lactate + 2 Ferricytochrome c <=> Pyruvate + 2 Ferrocytochrome c + 2 H+ (R00197, EC 1.1.2.4). Catalysed by D-lactate dehydrogenase (cytochrome): LDHD (103002014).
- Acetyl phosphate <=> Acetate. Acetyl phosphate + H2O <=> Acetate + Orthophosphate (R00317, EC 3.6.1.7). Catalysed by acylphosphatase: ACYP2 (103014233), ACYP1 (103019508).
- Pyruvate <=> Acetyl-CoA. Pyruvate + CoA + NAD+ <=> Acetyl-CoA + CO2 + NADH + H+ (R00209, EC 1.2.1.104). Catalysed by pyruvate dehydrogenase E1 component subunit alpha: PDHA1 (103016773); pyruvate dehydrogenase E1 component subunit beta: PDHB (103021119); dihydrolipoyl dehydrogenase: DLD; pyruvate dehydrogenase E2 component (dihydrolipoyllysine-residue acetyltransferase): DLAT (103015825).
- Pyruvate <=> (S)-Lactate. (S)-Lactate + NAD+ <=> Pyruvate + NADH + H+ (R00703, EC 1.1.1.27). Catalysed by L-lactate dehydrogenase: 102998067, LDHAL6A (103006265), 103006573, LDHB (103008045), LDHAL6B (103015334), LDHC (103018917), LDHA (103019556).
- Pyruvate <=> L-Cysteine. L-Cysteine + H2O <=> Hydrogen sulfide + Pyruvate + Ammonia (R00782, EC 4.4.1.1, 4.4.1.13). Catalysed by kynurenine---oxoglutarate transaminase / cysteine-S-conjugate beta-lyase / glutamine---phenylpyruvate transaminase: KYAT3, KYAT1; cystathionine gamma-lyase: CTH.
- L-Cystine <=> Thiocysteine. L-Cystine + H2O <=> Pyruvate + Ammonia + Thiocysteine (R02408, EC 4.4.1.1, 4.4.1.13). Catalysed by kynurenine---oxoglutarate transaminase / cysteine-S-conjugate beta-lyase / glutamine---phenylpyruvate transaminase: KYAT3, KYAT1; cystathionine gamma-lyase: CTH.
- L-Cysteate <=> 3-Sulfopyruvate. L-Cysteate + 2-Oxoglutarate <=> 3-Sulfopyruvate + L-Glutamate (R02433, EC 2.6.1.1). Catalysed by aspartate aminotransferase, cytoplasmic: GOT1, GOT1L1; aspartate aminotransferase, mitochondrial: GOT2.
- Pyruvate <=> Mercaptopyruvate. Mercaptopyruvate + Thioredoxin <=> Hydrogen sulfide + Pyruvate + Thioredoxin disulfide (R03105, EC 2.8.1.2). Catalysed by thiosulfate/3-mercaptopyruvate sulfurtransferase: TST (103000763), MPST (103008468).
- Mercaptopyruvate <=> L-Cysteine. L-Cysteine + 2-Oxoglutarate <=> Mercaptopyruvate + L-Glutamate (R00895, EC 2.6.1.3). Catalysed by cysteine transaminase: CISD1 (103013436).
- 3-Sulfinylpyruvate <=> 3-Sulfino-L-alanine. 3-Sulfino-L-alanine + 2-Oxoglutarate <=> 3-Sulfinylpyruvate + L-Glutamate (R02619, EC 2.6.1.1). Catalysed by aspartate aminotransferase, cytoplasmic: GOT1, GOT1L1; aspartate aminotransferase, mitochondrial: GOT2.
- 3-Sulfino-L-alanine <=> L-Cysteine. L-Cysteine + Oxygen <=> 3-Sulfino-L-alanine (R00893, EC 1.13.11.20). Catalysed by cysteine dioxygenase: CDO1 (103006348).
- L-Cysteine + [Enzyme]-cysteine <=> [Enzyme]-S-sulfanylcysteine. [Enzyme]-cysteine + L-Cysteine <=> [Enzyme]-S-sulfanylcysteine + L-Alanine (R07460, EC 2.8.1.7). Catalysed by cysteine desulfurase: NFS1 (103015730).
- 3-Sulfino-L-alanine <=> Hypotaurine. 3-Sulfino-L-alanine <=> Hypotaurine + CO2 (R02466, EC 4.1.1.15, 4.1.1.29). Catalysed by glutamate decarboxylase: GAD2, GAD1; sulfinoalanine decarboxylase / aspartate 1-decarboxylase: GADL1, CSAD.
- Taurine <=> L-Cysteate. L-Cysteate <=> Taurine + CO2 (R01682, EC 4.1.1.15, 4.1.1.29). Catalysed by glutamate decarboxylase: GAD2, GAD1; sulfinoalanine decarboxylase / aspartate 1-decarboxylase: GADL1, CSAD.
- Hypotaurine <=> Taurine. Hypotaurine + NADPH + H+ + Oxygen <=> Taurine + NADP+ + H2O (R12959, EC 1.8.1.-). Catalysed by dimethylaniline monooxygenase (N-oxide forming) / hypotaurine monooxygenase: 103010111, 103010326, FMO3 (103015497), FMO2 (103015980), FMO1 (103016262), FMO4 (103016533), FMO5 (103020235).
- Mercaptopyruvate <=> L-Cysteine. L-Cysteine + 2-Oxoglutarate <=> Mercaptopyruvate + Glutamate (R00896, EC 2.6.1.1). Catalysed by aspartate aminotransferase, cytoplasmic: GOT1, GOT1L1; aspartate aminotransferase, mitochondrial: GOT2.
- Phosphoenolpyruvate <=> Pyruvate. Nucleoside triphosphate + Pyruvate <=> NDP + Phosphoenolpyruvate (R02320, EC 2.7.1.40). Catalysed by pyruvate kinase: PKM; pyruvate kinase isozymes R/L: PKLR.
- Oxaloacetate <=> L-Aspartate. L-Aspartate + H2O + Oxygen <=> Oxaloacetate + Ammonia + Hydrogen peroxide (R00357, EC 1.4.3.2). Catalysed by L-amino-acid oxidase: IL4I1, 103011548.
- 2-Oxoglutarate <=> Succinyl-CoA. 2-Oxoglutarate + CoA + NAD+ <=> Succinyl-CoA + CO2 + NADH + H+ (R08549, EC 1.2.1.105). Catalysed by 2-oxoglutarate dehydrogenase E1 component: OGDH, OGDHL; dihydrolipoyl dehydrogenase: DLD; 2-oxoglutarate dehydrogenase E2 component (dihydrolipoamide succinyltransferase): DLST.
- D-Glutamate <=> D-Glutamine. D-Glutamine + H2O <=> D-Glutamate + Ammonia (R01579, EC 3.5.1.2). Catalysed by glutaminase: GLS2, GLS.
- D-Glutamate <=> 5-Oxo-D-proline. D-Glutamate <=> 5-Oxo-D-proline + H2O (R01583, EC 4.2.1.48). Catalysed by D-glutamate cyclase: DGLUCY (102999377).
- trans,trans-Farnesyl diphosphate <=> Squalene. 2 trans,trans-Farnesyl diphosphate + NADPH + H+ <=> Squalene + 2 Diphosphate + NADP+ (R06223, EC 2.5.1.21). Catalysed by farnesyl-diphosphate farnesyltransferase: FDFT1.
- Lanosterol <=> 4,4-Dimethyl-5alpha-cholesta-8,14,24-trien-3beta-ol. Lanosterol + 6 Reduced ferredoxin + 6 H+ + 3 Oxygen <=> 4,4-Dimethyl-5alpha-cholesta-8,14,24-trien-3beta-ol + Formate + 6 Oxidized ferredoxin + 4 H2O (R12323, EC 1.14.15.36). Catalysed by sterol 14alpha-demethylase: 103016503.
- Zymosterol <=> 5alpha-Cholesta-7,24-dien-3beta-ol (R04804, EC 5.3.3.5). Catalysed by cholestenol Delta-isomerase: EBP.
- Desmosterol <=> Cholesterol. Cholesterol + NADP+ <=> Desmosterol + H+ + NADPH (R01457, EC 1.3.1.72). Catalysed by Delta24-sterol reductase: DHCR24.
- 7-Dehydrodesmosterol <=> 7-Dehydrocholesterol. 7-Dehydrodesmosterol + NADPH + H+ <=> 7-Dehydrocholesterol + NADP+ (R07507, EC 1.3.1.72). Catalysed by Delta24-sterol reductase: DHCR24.
- Lathosterol <=> 5alpha-Cholesta-7,24-dien-3beta-ol. Lathosterol + NADP+ <=> 5alpha-Cholesta-7,24-dien-3beta-ol + NADPH + H+ (R05703, EC 1.3.1.72). Catalysed by Delta24-sterol reductase: DHCR24.
- 2-Methylpropanoyl-CoA <=> 2-Methylprop-2-enoyl-CoA. 2-Methylpropanoyl-CoA + Acceptor <=> 2-Methylprop-2-enoyl-CoA + Reduced acceptor (R02661, EC 1.3.8.1, 1.3.8.5, 1.3.8.7, 1.3.99.-). Catalysed by butyryl-CoA dehydrogenase: ACADS; acyl-CoA dehydrogenase: ACADM; short-chain 2-methylacyl-CoA dehydrogenase: ACADSB; isobutyryl-CoA dehydrogenase: 103001356, ACAD8 (103018601).
- 2-Methylprop-2-enoyl-CoA <=> (S)-3-Hydroxyisobutyryl-CoA. 2-Methylprop-2-enoyl-CoA + H2O <=> (S)-3-Hydroxyisobutyryl-CoA (R04224, EC 4.2.1.17). Catalysed by enoyl-CoA hydratase: ECHS1; enoyl-CoA hydratase / 3-hydroxyacyl-CoA dehydrogenase / 3,2-trans-enoyl-CoA isomerase: EHHADH; enoyl-CoA hydratase / long-chain 3-hydroxyacyl-CoA dehydrogenase: HADHA.
- (S)-3-Hydroxyisobutyryl-CoA <=> (S)-3-Hydroxyisobutyrate. (S)-3-Hydroxyisobutyryl-CoA + H2O <=> CoA + (S)-3-Hydroxyisobutyrate (R05064, EC 3.1.2.4). Catalysed by 3-hydroxyisobutyryl-CoA hydrolase: HIBCH.
- (S)-3-Hydroxyisobutyrate <=> (S)-Methylmalonate semialdehyde. (S)-3-Hydroxyisobutyrate + NAD+ <=> (S)-Methylmalonate semialdehyde + NADH + H+ (R05066, EC 1.1.1.31). Catalysed by 3-hydroxyisobutyrate dehydrogenase: HIBADH (103010546).
- (S)-Methylmalonate semialdehyde <=> Propanoyl-CoA. (S)-Methylmalonate semialdehyde + CoA + NAD+ <=> Propanoyl-CoA + CO2 + NADH + H+ (R00935, EC 1.2.1.27). Catalysed by malonate-semialdehyde dehydrogenase (acetylating) / methylmalonate-semialdehyde dehydrogenase: ALDH6A1.
- (S)-Methylmalonate semialdehyde <=> Methylmalonate. (S)-Methylmalonate semialdehyde + NAD+ + H2O <=> Methylmalonate + NADH + H+ (R03869, EC 1.2.1.3). Catalysed by aldehyde dehydrogenase (NAD+): ALDH3A2, ALDH2, ALDH16A1, ALDH1B1; aldehyde dehydrogenase family 9 member A1: ALDH9A1; aldehyde dehydrogenase family 7 member A1: 103018812, ALDH7A1.
- (S)-Methylmalonate semialdehyde <=> Methylmalonate. Methylmalonate + Hydrogen peroxide <=> (S)-Methylmalonate semialdehyde + Oxygen + H2O (R03871, EC 1.2.3.1). Catalysed by aldehyde oxidase: AOX1, LOC103003536.
- (S)-Methylmalonate semialdehyde <=> L-3-Aminoisobutanoate. L-3-Aminoisobutanoate + 2-Oxoglutarate <=> (S)-Methylmalonate semialdehyde + L-Glutamate (R04188, EC 2.6.1.22). Catalysed by 4-aminobutyrate aminotransferase / (S)-3-amino-2-methylpropionate transaminase: ABAT.
- 2-Methylpropanoyl-CoA <=> [Dihydrolipoyllysine-residue (2-methylpropanoyl)transferase] S-(2-methylpropanoyl)dihydrolipoyllysine. 2-Methylpropanoyl-CoA + Enzyme N6-(dihydrolipoyl)lysine <=> CoA + [Dihydrolipoyllysine-residue (2-methylpropanoyl)transferase] S-(2-methylpropanoyl)dihydrolipoyllysine (R02662, EC 2.3.1.168). Catalysed by 2-oxoisovalerate dehydrogenase E2 component (dihydrolipoyl transacylase): DBT.
- (9Z,12Z,15Z)-Octadecatrienoic acid <=> Phosphatidylcholine. Phosphatidylcholine + H2O <=> 1-Acyl-sn-glycero-3-phosphocholine + (9Z,12Z,15Z)-Octadecatrienoic acid (R07859, EC 3.1.1.4). Catalysed by secretory phospholipase A2: PLA2G2E (103000811), PLA2G5 (103001091), PLA2G12A (103002346), PLA2G12B (103005867), PLA2G1B (103009049), PLA2G2D (103014072), PLA2G2F (103014354), PLA2G2C (103014634), PLA2G3 (103016753), PLA2G10 (103017310); phospholipase B1, membrane-associated: PLB1 (103019186); cytosolic phospholipase A2: PLA2G4B (102999275), PLA2G4F (103008898), PLA2G4D (103009192), PLA2G4E (103012091), PLA2G4A (103012675); calcium-independent phospholipase A2: PLA2G6 (103005121); HRAS-like suppressor 3: PLA2G16 (103016116).
- Phosphatidylcholine <=> Phosphatidate. Phosphatidylcholine + H2O <=> Phosphatidate + Choline (R01310, EC 3.1.4.4). Catalysed by phospholipase D1/2: PLD1 (102999715), PLD2 (103008865); phospholipase D3/4: PLD4 (103013712), PLD3 (103015792).
- Phosphatidylcholine <=> Phosphatidylserine. Phosphatidylcholine + L-Serine <=> Phosphatidylserine + Choline (R07377). Catalysed by phosphatidylserine synthase 1: PTDSS1 (103011087).
- (9Z,12Z,15Z)-Octadecatrienoic acid <=> Phosphatidylcholine. Phosphatidylcholine + H2O <=> 2-Acyl-sn-glycero-3-phosphocholine + (9Z,12Z,15Z)-Octadecatrienoic acid (R07860, EC 3.1.1.32). Catalysed by HRAS-like suppressor 3: PLA2G16.
- Phenylpyruvate <=> 2-Hydroxyphenylacetate. Phenylpyruvate + Oxygen <=> 2-Hydroxyphenylacetate + CO2 (R01372, EC 1.13.11.27). Catalysed by 4-hydroxyphenylpyruvate dioxygenase: HPD.
- Phenylpyruvate <=> 2-Hydroxy-3-phenylpropenoate (R01378, EC 5.3.2.1). Catalysed by phenylpyruvate tautomerase: 103014799.
- L-Phenylalanine <=> Phenylpyruvate. L-Phenylalanine + H2O + Oxygen <=> Phenylpyruvate + Ammonia + Hydrogen peroxide (R00689, EC 1.4.3.2). Catalysed by L-amino-acid oxidase: IL4I1, 103011548.
- Phenylacetic acid <=> Phenylacetaldehyde. Phenylacetaldehyde + NAD+ + H2O <=> Phenylacetic acid + NADH + H+ (R02536, EC 1.2.1.5). Catalysed by aldehyde dehydrogenase (NAD(P)+): ALDH3A1, ALDH3B1.
- Phenylacetic acid <=> Phenylacetaldehyde. Phenylacetaldehyde + NADP+ + H2O <=> Phenylacetic acid + NADPH + H+ (R02537, EC 1.2.1.5). Catalysed by aldehyde dehydrogenase (NAD(P)+): ALDH3A1, ALDH3B1.
- 3-Fumarylpyruvate <=> Fumarate + Pyruvate. 3-Fumarylpyruvate + H2O <=> Fumarate + Pyruvate (R01085, EC 3.7.1.5). Catalysed by acylpyruvate hydrolase: FAHD1 (103002308).
- Gentisate aldehyde <=> 2,5-Dihydroxybenzoate. 2,5-Dihydroxybenzoate + Hydrogen peroxide <=> Gentisate aldehyde + Oxygen + H2O (R02657, EC 1.2.3.1). Catalysed by aldehyde oxidase: AOX1, LOC103003536.
- L-Phenylalanine <=> Phenethylamine. L-Phenylalanine <=> Phenethylamine + CO2 (R00699, EC 4.1.1.28). Catalysed by aromatic-L-amino-acid/L-tryptophan decarboxylase: DDC.
- L-Phenylalanine <=> L-Tyrosine. Tetrahydrobiopterin + L-Phenylalanine + Oxygen <=> Dihydrobiopterin + L-Tyrosine + H2O (R01795, EC 1.14.16.1). Catalysed by phenylalanine-4-hydroxylase: PAH (103014510).
- L-Tyrosine + 3,4-Dihydroxy-L-phenylalanine <=> Dopaquinone. 3,4-Dihydroxy-L-phenylalanine + L-Tyrosine + Oxygen <=> Dopaquinone + 3,4-Dihydroxy-L-phenylalanine + H2O (R02078, EC 1.14.18.1). Catalysed by tyrosinase: TYR.
- 3-(4-Hydroxyphenyl)pyruvate <=> 2-Hydroxy-3-(4-hydroxyphenyl)propenoate (R03342, EC 5.3.2.1). Catalysed by phenylpyruvate tautomerase: 103014799.
- 4-Hydroxyphenylacetaldehyde <=> 4-Hydroxyphenylacetate. 4-Hydroxyphenylacetaldehyde + NAD+ + H2O <=> 4-Hydroxyphenylacetate + NADH + H+ (R02695, EC 1.2.1.5). Catalysed by aldehyde dehydrogenase (NAD(P)+): ALDH3A1, ALDH3B1.
- 4-Hydroxyphenylacetaldehyde <=> 4-Hydroxyphenylacetate. 4-Hydroxyphenylacetaldehyde + NADP+ + H2O <=> 4-Hydroxyphenylacetate + NADPH + H+ (R02697, EC 1.2.1.5). Catalysed by aldehyde dehydrogenase (NAD(P)+): ALDH3A1, ALDH3B1.
- Mandelonitrile <=> Prunasin. Prunasin + H2O <=> Mandelonitrile + D-Glucose (R02558, EC 3.2.1.21). Catalysed by beta-glucosidase: GBA3 (103004921).
- Prunasin <=> Amygdalin. Prunasin + D-Glucose <=> Amygdalin + H2O (R02985, EC 3.2.1.21). Catalysed by beta-glucosidase: GBA3.
- Quercetin <=> Isoquercitrin. Isoquercitrin + H2O <=> Quercetin + beta-D-Glucose (R13065, EC 3.2.1.21). Catalysed by beta-glucosidase: GBA3.
- 4-Coumaryl alcohol <=> p-Hydroxyphenyl lignin (R04007, EC 1.11.1.7). Catalysed by peroxiredoxin 6: PRDX6 (103000672).
- Coniferyl alcohol <=> Guaiacyl lignin (R02596, EC 1.11.1.7). Catalysed by peroxiredoxin 6: PRDX6.
- Sinapyl alcohol <=> Syringyl lignin (R03919, EC 1.11.1.7). Catalysed by peroxiredoxin 6: PRDX6.
- cis-Aconitate <=> Itaconate. cis-Aconitate <=> Itaconate + CO2 (R02243, EC 4.1.1.6). Catalysed by aconitate decarboxylase: ACOD1 (103015984).
- Citrate <=> beta-Citryl-L-glutamate. ATP + Citrate + L-Glutamate <=> ADP + Orthophosphate + beta-Citryl-L-glutamate (R10677, EC 6.3.1.17). Catalysed by beta-citrylglutamate/N-acetylaspartylglutamate synthase: RIMKLB (103019013).
- 3-Phospho-D-glyceroyl phosphate <=> 2,3-Bisphospho-D-glycerate (R01662, EC 5.4.2.4). Catalysed by bisphosphoglycerate/phosphoglycerate mutase: BPGM, LOC103015640.
- 2,3-Bisphospho-D-glycerate <=> 3-Phospho-D-glycerate. 2,3-Bisphospho-D-glycerate + Protein histidine <=> 3-Phospho-D-glycerate + Protein N(tau)-phospho-L-histidine (R01516, EC 5.4.2.11). Catalysed by bisphosphoglycerate/phosphoglycerate mutase: BPGM, LOC103015640.
- 2,3-Bisphospho-D-glycerate <=> 2-Phospho-D-glycerate. 2,3-Bisphospho-D-glycerate + H2O <=> 2-Phospho-D-glycerate + Orthophosphate (R09532, EC 3.1.3.80). Catalysed by multiple inositol-polyphosphate phosphatase / 2,3-bisphosphoglycerate 3-phosphatase: MINPP1 (103015775).
- D-Ribulose 5-phosphate <=> D-Ribulose. ATP + D-Ribulose <=> ADP + D-Ribulose 5-phosphate (R01526, EC 2.7.1.47). Catalysed by D-ribulokinase: FGGY (103001030).
- GTP <=> GMP. GTP + H2O <=> GMP + Diphosphate (R00426, EC 3.6.1.9). Catalysed by ectonucleotide pyrophosphatase/phosphodiesterase family member 1/3: ENPP3, ENPP1.
- GMP <=> GDP. GDP + H2O <=> GMP + Orthophosphate (R00328, EC 3.6.1.5, 3.6.1.6). Catalysed by apyrase: ENTPD8, ENTPD1, ENTPD3; ectonucleoside triphosphate diphosphohydrolase 5/6: ENTPD5 (103008563), ENTPD6 (103017331); soluble calcium-activated nucleotidase 1: CANT1 (103016453); ectonucleoside triphosphate diphosphohydrolase 4: ENTPD4 (103001237).
- GDP <=> GTP. GTP + H2O <=> GDP + Orthophosphate (R00335, EC 3.6.1.5). Catalysed by apyrase: ENTPD8, ENTPD1, ENTPD3.
- Guanosine 3'-diphosphate 5'-triphosphate <=> Guanosine 3',5'-bis(diphosphate). Guanosine 3'-diphosphate 5'-triphosphate + H2O <=> Guanosine 3',5'-bis(diphosphate) + Orthophosphate (R03409, EC 3.6.1.11). Catalysed by exopolyphosphatase: PRUNE1 (103011727).
- Guanosine 3',5'-bis(diphosphate) <=> GDP. Guanosine 3',5'-bis(diphosphate) + H2O <=> GDP + Diphosphate (R00336, EC 3.1.7.2). Catalysed by guanosine-3',5'-bis(diphosphate) 3'-pyrophosphohydrolase: HDDC3 (102998505).
- GDP <=> GTP. GTP + Pyruvate <=> GDP + Phosphoenolpyruvate (R00430, EC 2.7.1.40). Catalysed by pyruvate kinase: PKM; pyruvate kinase isozymes R/L: PKLR.
- GTP <=> 3',5'-Cyclic GMP. GTP <=> 3',5'-Cyclic GMP + Diphosphate (R00434, EC 4.6.1.1, 4.6.1.2). Catalysed by adenylate cyclase 1: ADCY1 (102998650); adenylate cyclase 2: ADCY2 (103020085); adenylate cyclase 3: ADCY3 (103020845); adenylate cyclase 4: ADCY4 (103005549); adenylate cyclase 5: ADCY5 (103006764); adenylate cyclase 6: ADCY6 (103014094); adenylate cyclase 7: ADCY7 (102997912); adenylate cyclase 8: ADCY8 (103019172); adenylate cyclase 9: ADCY9 (103016058); adenylate cyclase 10: ADCY10 (103004098), 103012311; guanylate cyclase soluble subunit alpha: GUCY1A2 (103007177), GUCY1A1 (103020991); guanylate cyclase soluble subunit beta: GUCY1B1 (103020709), 103020943; heat-stable enterotoxin receptor: GUCY2C (103006662); guanylate cyclase 2D/E: LOC103002685 (103002685), GUCY2D (103016360); guanylate cyclase 2F: GUCY2F (102998599); atrial natriuretic peptide receptor 1: NPR1 (103006879); atrial natriuretic peptide receptor 2: NPR2 (103002831).
- 3',5'-Cyclic GMP <=> GMP. 3',5'-Cyclic GMP + H2O <=> GMP (R01234, EC 3.1.4.17, 3.1.4.35). Catalysed by rod cGMP-specific 3',5'-cyclic phosphodiesterase subunit alpha: PDE6A (103020829); cGMP-inhibited 3',5'-cyclic phosphodiesterase B: PDE3B (103008332); dual 3',5'-cyclic-AMP and -GMP phosphodiesterase 11: PDE11A (103017485); calcium/calmodulin-dependent 3',5'-cyclic nucleotide phosphodiesterase: PDE1B (103005086), 103006648, PDE1A (103007918), 103008978, 103009980, PDE1C (103015373); rod cGMP-specific 3',5'-cyclic phosphodiesterase subunit beta: PDE6B (103018123); cone cGMP-specific 3',5'-cyclic phosphodiesterase subunit alpha': PDE6C (102997447); retinal rod rhodopsin-sensitive cGMP 3',5'-cyclic phosphodiesterase subunit delta: PDE6D (103003324); retinal rod rhodopsin-sensitive cGMP 3',5'-cyclic phosphodiesterase subunit gamma: PDE6G (103007298); retinal cone rhodopsin-sensitive cGMP 3',5'-cyclic phosphodiesterase subunit gamma: PDE6H (103018198); high affinity cGMP-specific 3',5'-cyclic phosphodiesterase 9: PDE9A (103020659); cGMP-specific 3',5'-cyclic phosphodiesterase: PDE5A (102999225); cGMP-dependent 3',5'-cyclic phosphodiesterase: PDE2A (103000616); cAMP and cAMP-inhibited cGMP 3',5'-cyclic phosphodiesterase 10: PDE10A (103003425); cGMP-inhibited 3',5'-cyclic phosphodiesterase A: PDE3A (103004781).
- Guanine <=> GMP. GMP + Diphosphate <=> Guanine + 5-Phospho-alpha-D-ribose 1-diphosphate (R01229, EC 2.4.2.8). Catalysed by hypoxanthine phosphoribosyltransferase: HPRT1 (102998133), LOC102999243 (102999243), LOC103018348 (103018348).
- Xanthine <=> Xanthosine 5'-phosphate. Xanthosine 5'-phosphate + Diphosphate <=> Xanthine + 5-Phospho-alpha-D-ribose 1-diphosphate (R02142, EC 2.4.2.8). Catalysed by hypoxanthine phosphoribosyltransferase: HPRT1, LOC102999243, LOC103018348.
- Xanthosine 5'-phosphate <=> Xanthosine. Xanthosine 5'-phosphate + H2O <=> Xanthosine + Orthophosphate (R02719, EC 3.1.3.5). Catalysed by 5'-nucleotidase: NT5C, NT5C2, NT5M, NT5C1B, NT5C1A; 5'-nucleotidase: NT5E.
- Xanthosine <=> Xanthine. Xanthosine + Orthophosphate <=> Xanthine + alpha-D-Ribose 1-phosphate (R02297, EC 2.4.2.1). Catalysed by purine-nucleoside phosphorylase: PNP.
- 1-Methylxanthine <=> 1,7-Dimethylxanthine. 1,7-Dimethylxanthine <=> 1-Methylxanthine (R07943, EC 1.14.14.1). Catalysed by cytochrome P450 family 1 subfamily A2: 103007560.
- 1,7-Dimethylxanthine <=> 5-Acetylamino-6-formylamino-3-methyluracil (R07940, EC 2.3.1.5). Catalysed by arylamine N-acetyltransferase: 102999256.
- 1,7-Dimethylxanthine <=> 1,7-Dimethyluric acid (R07945, EC 1.14.14.1). Catalysed by cytochrome P450 family 1 subfamily A2: 103007560.
- 1,7-Dimethylxanthine <=> 1,7-Dimethyluric acid. 1,7-Dimethylxanthine + Oxygen + H2O <=> 1,7-Dimethyluric acid + Hydrogen peroxide (R07977, EC 1.17.3.2). Catalysed by xanthine dehydrogenase/oxidase: XDH.
- dGTP <=> dGMP. dGTP + H2O <=> dGMP + Diphosphate (R01855, EC 3.6.1.-). Catalysed by XTP/dITP diphosphohydrolase: ITPA (103005908).
- Deoxyguanosine <=> dGMP. ATP + Deoxyguanosine <=> ADP + dGMP (R01967, EC 2.7.1.113). Catalysed by deoxycitidine/deoxyadenosine/deoxyguanosine kinase: DCK (103015268); deoxyguanosine kinase: DGUOK (102997266).
- Deoxyguanosine <=> dGMP. dGMP + H2O <=> Deoxyguanosine + Orthophosphate (R01968, EC 3.1.3.5, 3.1.3.89). Catalysed by 5'-nucleotidase: NT5C, NT5C2, NT5M, NT5C1B, NT5C1A; 5'-deoxynucleotidase: HDDC2 (103013952); 5'-nucleotidase: NT5E.
- Deoxyguanosine <=> Guanine. Deoxyguanosine + Orthophosphate <=> Guanine + 2-Deoxy-D-ribose 1-phosphate (R01969, EC 2.4.2.1). Catalysed by purine-nucleoside phosphorylase: PNP.
- Dihydrofolate <=> Folate. Dihydrofolate + NAD+ <=> Folate + NADH + H+ (R02235, EC 1.5.1.3). Catalysed by dihydrofolate reductase: 103002085, DHFR.
- Folate <=> Tetrahydrofolate. Tetrahydrofolate + 2 NAD+ <=> Folate + 2 NADH + 2 H+ (R00937, EC 1.5.1.3). Catalysed by dihydrofolate reductase: 103002085, DHFR.
- Tetrahydrofolate <=> 10-Formyltetrahydrofolate. 10-Formyltetrahydrofolate + NADP+ + H2O <=> Tetrahydrofolate + CO2 + NADPH + H+ (R00941, EC 1.5.1.6). Catalysed by formyltetrahydrofolate dehydrogenase: ALDH1L2 (103005570), ALDH1L1 (103015395).
- 5,10-Methylenetetrahydrofolate <=> 5-Methyltetrahydrofolate. 5-Methyltetrahydrofolate + NADP+ <=> 5,10-Methylenetetrahydrofolate + NADPH + H+ (R01224, EC 1.5.1.53). Catalysed by methylenetetrahydrofolate reductase (NADPH): MTHFR (102998853).
- Tetrahydrofolate <=> Folinic acid. Folinic acid + L-Glutamate <=> Tetrahydrofolate + N-Formyl-L-glutamate (R03189, EC 2.1.2.5). Catalysed by glutamate formiminotransferase / formiminotetrahydrofolate cyclodeaminase: FTCD.
- Folinic acid <=> 5,10-Methenyltetrahydrofolate. ATP + Folinic acid + H+ <=> ADP + Orthophosphate + 5,10-Methenyltetrahydrofolate (R02301, EC 6.3.3.2). Catalysed by 5-formyltetrahydrofolate cyclo-ligase: MTHFS (102997295).
- 5,10-Methenyltetrahydrofolate <=> 5-Formiminotetrahydrofolate. 5-Formiminotetrahydrofolate + H+ <=> 5,10-Methenyltetrahydrofolate + Ammonia (R02302, EC 4.3.1.4). Catalysed by glutamate formiminotransferase / formiminotetrahydrofolate cyclodeaminase: FTCD.
- Tetrahydrofolate <=> 10-Formyltetrahydrofolate. L-Methionyl-tRNA + 10-Formyltetrahydrofolate <=> Tetrahydrofolate + N-Formylmethionyl-tRNA (R03940, EC 2.1.2.9). Catalysed by methionyl-tRNA formyltransferase: MTFMT (103004621).
- Tetrahydrofolate <=> 5,10-Methenyltetrahydrofolate. 5'-Phosphoribosylglycinamide + 5,10-Methenyltetrahydrofolate + H2O <=> 5'-Phosphoribosyl-N-formylglycinamide + Tetrahydrofolate (R04326, EC 2.1.2.2). Catalysed by phosphoribosylamine--glycine ligase / phosphoribosylglycinamide formyltransferase / phosphoribosylformylglycinamidine cyclo-ligase: GART.
- Folate <=> Tetrahydrofolate. Tetrahydrofolate + 2 NADP+ <=> Folate + 2 NADPH + 2 H+ (R00940, EC 1.5.1.3). Catalysed by dihydrofolate reductase: 103002085, DHFR.
- Dihydrofolate <=> Folate. Dihydrofolate + NADP+ <=> Folate + NADPH + H+ (R02236, EC 1.5.1.3). Catalysed by dihydrofolate reductase: 103002085, DHFR.
- L-Methionine <=> 4-Methylthio-2-oxobutanoic acid. L-Methionine + H2O + Oxygen <=> 4-Methylthio-2-oxobutanoic acid + Ammonia + Hydrogen peroxide (R00648, EC 1.4.3.2). Catalysed by L-amino-acid oxidase: IL4I1, 103011548.
- Methanethiol <=> Hydrogen sulfide. Methanethiol + Oxygen + H2O <=> Hydrogen sulfide + Formaldehyde + Hydrogen peroxide (R01851, EC 1.8.3.4). Catalysed by methanethiol oxidase: SELENBP1 (103019304).
- Thiosulfate <=> Sulfite. Thiosulfate + Cyanide ion <=> Sulfite + Thiocyanate (R01931, EC 2.8.1.1). Catalysed by thiosulfate/3-mercaptopyruvate sulfurtransferase: TST, MPST.
- ADP <=> AMP. ADP + H2O <=> AMP + Orthophosphate (R00122, EC 3.6.1.5). Catalysed by apyrase: ENTPD8, ENTPD1, ENTPD3.
- AMP <=> Adenosine. ATP + Adenosine <=> ADP + AMP (R00185, EC 2.7.1.20). Catalysed by adenosine kinase: ADK (103003336).
- Adenosine <=> Adenine. Adenosine + Orthophosphate <=> Adenine + alpha-D-Ribose 1-phosphate (R01561, EC 2.4.2.1). Catalysed by purine-nucleoside phosphorylase: PNP; purine-nucleoside/S-methyl-5'-thioadenosine phosphorylase / adenosine deaminase: LACC1.
- AMP <=> Adenine. AMP + Diphosphate <=> Adenine + 5-Phospho-alpha-D-ribose 1-diphosphate (R00190, EC 2.4.2.7). Catalysed by adenine phosphoribosyltransferase: APRT (103007821).
- P1,P4-Bis(5'-adenosyl)tetraphosphate <=> ATP. P1,P4-Bis(5'-adenosyl)tetraphosphate + H2O <=> ATP + AMP (R00184, EC 3.6.1.17). Catalysed by bis(5'-nucleosidyl)-tetraphosphatase: NUDT2 (103006665).
- ATP <=> AMP. ATP + H2O <=> AMP + Diphosphate (R00087, EC 3.6.1.9). Catalysed by ectonucleotide pyrophosphatase/phosphodiesterase family member 1/3: ENPP3, ENPP1.
- ATP <=> 3',5'-Cyclic AMP. ATP <=> 3',5'-Cyclic AMP + Diphosphate (R00089, EC 4.6.1.1). Catalysed by adenylate cyclase 1: ADCY1; adenylate cyclase 2: ADCY2; adenylate cyclase 3: ADCY3; adenylate cyclase 4: ADCY4; adenylate cyclase 5: ADCY5; adenylate cyclase 6: ADCY6; adenylate cyclase 7: ADCY7; adenylate cyclase 8: ADCY8; adenylate cyclase 9: ADCY9; adenylate cyclase 10: ADCY10, 103012311.
- 3',5'-Cyclic AMP <=> AMP. 3',5'-Cyclic AMP + H2O <=> AMP (R00191, EC 3.1.4.17, 3.1.4.53). Catalysed by cAMP-specific phosphodiesterase 4: PDE4B (103000561), PDE4D (103002367), PDE4C (103008716), PDE4A (103017037); cGMP-inhibited 3',5'-cyclic phosphodiesterase B: PDE3B; dual 3',5'-cyclic-AMP and -GMP phosphodiesterase 11: PDE11A; calcium/calmodulin-dependent 3',5'-cyclic nucleotide phosphodiesterase: PDE1B, 103006648, PDE1A, 103008978, 103009980, PDE1C; cGMP-dependent 3',5'-cyclic phosphodiesterase: PDE2A; high affinity cAMP-specific 3',5'-cyclic phosphodiesterase 7: PDE7A (102999187), PDE7B (103020746); high affinity cAMP-specific and IBMX-insensitive 3',5'-cyclic phosphodiesterase 8: PDE8B (103004118), PDE8A (103013331); cAMP and cAMP-inhibited cGMP 3',5'-cyclic phosphodiesterase 10: PDE10A; cGMP-inhibited 3',5'-cyclic phosphodiesterase A: PDE3A.
- dATP <=> dADP. dATP + Pyruvate <=> dADP + Phosphoenolpyruvate (R01138, EC 2.7.1.40). Catalysed by pyruvate kinase: PKM; pyruvate kinase isozymes R/L: PKLR.
- dADP <=> dAMP. ATP + dAMP <=> ADP + dADP (R01547, EC 2.7.4.3). Catalysed by adenylate kinase: AK4, AK1, AK2, AK5, AK8, AK7; adenylate kinase: AK6; adenylate/nucleoside-diphosphate kinase: AK9.
